Pathway: Arginine biosynthesis - Actinoalloteichus sp. AHMU CJ021
KEGG pathway acta00220
Organism: Actinoalloteichus sp. AHMU CJ021 (Prokaryotes > Bacteria > Actinomycetota > Actinoalloteichus)
Derived from the reference map by orthology, which does not show that the pathway is active here.
Only part of this genome's gene assignments is listed here.
Class: Metabolism > Amino acid metabolism

## Ornithine-ammonia cycle (module M00978, complete in this genome)
1. Ammonia => L-Glutamine. ATP + L-Glutamate + Ammonia <=> ADP + Orthophosphate + L-Glutamine (R00253, EC 6.3.1.2). Catalysed by glutamine synthetase: glnA (C1701_05720), C1701_05770.
2. L-Glutamine => Carbamoyl phosphate. 2 ATP + L-Glutamine + HCO3- + H2O <=> 2 ADP + Orthophosphate + L-Glutamate + Carbamoyl phosphate (R00575, EC 6.3.5.5). Catalysed by carbamoyl-phosphate synthase large subunit: carB (C1701_03285), carB (C1701_25100); carbamoyl-phosphate synthase small subunit: C1701_03290.
3. Carbamoyl phosphate => L-Citrulline. Carbamoyl phosphate + L-Ornithine <=> Orthophosphate + L-Citrulline (R01398, EC 2.1.3.3). Catalysed by ornithine carbamoyltransferase: argF (C1701_04050).
4. L-Citrulline => N-(L-Arginino)succinate. ATP + L-Citrulline + L-Aspartate <=> AMP + Diphosphate + N-(L-Arginino)succinate (R01954, EC 6.3.4.5). Catalysed by argininosuccinate synthase: C1701_04040.
5. N-(L-Arginino)succinate => L-Arginine. N-(L-Arginino)succinate <=> Fumarate + L-Arginine (R01086, EC 4.3.2.1). Catalysed by argininosuccinate lyase: argH (C1701_04035), C1701_17220.
6. L-Arginine => CO2 + Ammonia. Reaction R13308.

## Ornithine biosynthesis, glutamate => ornithine (module M00028, complete in this genome)
1. L-Glutamate => N-Acetyl-L-glutamate. Reaction R00259.
2. N-Acetyl-L-glutamate => N-Acetyl-L-glutamate 5-phosphate. ATP + N-Acetyl-L-glutamate <=> ADP + N-Acetyl-L-glutamate 5-phosphate (R02649, EC 2.7.2.8). Catalysed by acetylglutamate kinase: argB (C1701_04060).
3. N-Acetyl-L-glutamate 5-phosphate => N-Acetyl-L-glutamate 5-semialdehyde. N-Acetyl-L-glutamate 5-semialdehyde + Orthophosphate + NADP+ <=> N-Acetyl-L-glutamate 5-phosphate + NADPH + H+ (R03443, EC 1.2.1.38). Catalysed by N-acetyl-gamma-glutamyl-phosphate reductase: argC (C1701_23185).
4. N-Acetyl-L-glutamate 5-semialdehyde => N-Acetylornithine. N-Acetylornithine + 2-Oxoglutarate <=> N-Acetyl-L-glutamate 5-semialdehyde + L-Glutamate (R02283, EC 2.6.1.11). Catalysed by acetylornithine/N-succinyldiaminopimelate aminotransferase: C1701_04055.
5. N-Acetylornithine => L-Ornithine. Reaction R00669 or R02282.

## Further reactions
* L-Arginine => L-Ornithine + Urea. L-Arginine + H2O <=> L-Ornithine + Urea (R00551, EC 3.5.3.1). Catalysed by arginase: C1701_00095.
* L-Glutamate <=> Ammonia. L-Glutamate + NAD+ + H2O <=> 2-Oxoglutarate + Ammonia + NADH + H+ (R00243, EC 1.4.1.2). Catalysed by glutamate dehydrogenase: C1701_18225.
* L-Arginine <=> L-Citrulline. L-Arginine + H2O <=> L-Citrulline + Ammonia (R00552, EC 3.5.3.6). Catalysed by arginine deiminase: arcA (C1701_10405).
* L-Glutamine => Ammonia. L-Glutamine + H2O <=> L-Glutamate + Ammonia (R00256, EC 3.5.1.2, 6.3.5.5). Catalysed by carbamoyl-phosphate synthase large subunit: carB; carbamoyl-phosphate synthase small subunit: C1701_03290; phosphoribosylformylglycinamidine synthase subunit PurQ / glutaminase: C1701_12060.
* 2-Oxoglutarate => L-Glutamate. L-Aspartate + 2-Oxoglutarate <=> Oxaloacetate + L-Glutamate (R00355, EC 2.6.1.1). Catalysed by aspartate aminotransferase: C1701_13165.

## Modules complete in this genome
* Ornithine biosynthesis, glutamate => ornithine (M00028)
* Arginine biosynthesis, ornithine => arginine (M00844)
* Ornithine-ammonia cycle (M00978)
